AGORA2 Escherichia coli 174750: Fluorobenzoate degradation
Organism: Escherichia coli 174750
3 reactions and 1 gene.

1. 3-fluorocyclohexadiene-cis,cis-1,2-diol-1-carboxylate:NAD+oxidoreductase (decarboxylating)
   3-Fluorocyclohexadiene-cis,cis-1,2-diol-1-carboxylate + NAD+ -> 3-Fluorocatechol + CO2 + NADH  (cytosol)
   Genes: WP_000347657.1

2. 4-fluorocyclohexadiene-cis,cis-1,2-diol-1-carboxylate:NAD+oxidoreductase (decarboxylating)
   4-Fluorocyclohexadiene-cis,cis-1,2-diol-1-carboxylate + NAD+ <-> 4-Fluorocatechol + CO2 + NADH  (cytosol)
   Genes: WP_000347657.1

3. 5-Fluorocyclohexadiene-cis,cis-1,2-diol-1-carboxylate:NAD+oxidoreductase (decarboxylating)
   5-Fluorocyclohexadiene-cis,cis-1,2-diol-1-carboxylate + NAD+ <-> 4-Fluorocatechol + CO2 + NADH  (cytosol)
   Genes: WP_000347657.1